Sulfur metabolism in Homo sapiens
Subsystem of blankName (saracardoso/Metabolic_Models), a genome-scale metabolic model of Homo sapiens. It holds 8 reactions and 7 genes.

1. MAR03861, EC 2.6.1.1
   3-sulfinoalanine + AKG + H+ → 3-sulfinylpyruvic acid + glutamate  (cytosol)
   Genes: GOT1
   KEGG R02619

2. MAR03851
   3-sulfinylpyruvic acid + H2O → H+ + pyruvate + sulfite  (cytosol)
   KEGG R04861; MetaNetX MNXR109172

3. MAR03866
   3-sulfinylpyruvic acid + H2O → H+ + pyruvate + sulfite  (mitochondria)
   KEGG R04861 Closed in the default model.

4. MAR03915, EC 2.1.1.8
   SAM + THF → 5-methyl-THF + SAH  (cytosol)
   Genes: HNMT Closed in the default model.

5. MAR04084, EC 3.1.3.7
   H2O + PAP → AMP + Pi  (cytosol)
   Genes: BPNT2 or BPNT1
   Evidence: PMID 10224133
   KEGG R00188; MetaNetX MNXR96321 Closed in the default model.

6. MAR04187, EC 3.1.3.7
   H2O + PAPS → adenylyl sulfate + Pi  (cytosol)
   Genes: BPNT2 or BPNT1
   Evidence: PMID 10224133
   KEGG R00508; MetaNetX MNXR96322 Closed in the default model.

7. MAR04701, EC 1.5.8.4
   dimethylglycine + H+ + SAH → SAM + sarcosine  (cytosol)
   Genes: SARDH or DMGDH
   KEGG R07243; MetaNetX MNXR110928 Closed in the default model.

8. MAR04840, EC 1.1.1.50
   H2O + H2S2O3 → 2 H+ + H2S + sulfate  (cytosol)
   Genes: AKR1C4
   KEGG R00864; MetaNetX MNXR105387 Closed in the default model.